A KEGG organism pathway
Organism: Pseudomonas aeruginosa LES431 (Prokaryotes > Bacteria > other Gammaproteobacteria > Pseudomonas)
Derived from the reference map by orthology, which does not show that the pathway is active here.

Reaction sequence 1
1) Hydroxyproline <=> cis-4-Hydroxy-D-proline (R03296, EC 5.1.1.8). Catalysed by 4-hydroxyproline epimerase: T223_20660.
2) cis-4-Hydroxy-D-proline => 1-Pyrroline-4-hydroxy-2-carboxylate. cis-4-Hydroxy-D-proline + Acceptor <=> 1-Pyrroline-4-hydroxy-2-carboxylate + Reduced acceptor (R11428, EC 1.5.99.-). Catalysed by D-hydroxyproline dehydrogenase subunit beta: T223_20665; D-hydroxyproline dehydrogenase subunit alpha: T223_20675; D-hydroxyproline dehydrogenase subunit gamma: T223_20670.
3) 1-Pyrroline-4-hydroxy-2-carboxylate => 2,5-Dioxopentanoate. 1-Pyrroline-4-hydroxy-2-carboxylate + H2O <=> 2,5-Dioxopentanoate + Ammonia (R02280, EC 3.5.4.22). Catalysed by 1-pyrroline-4-hydroxy-2-carboxylate deaminase: T223_20735.
4) 2,5-Dioxopentanoate => 2-Oxoglutarate. 2,5-Dioxopentanoate + NADP+ + H2O <=> 2-Oxoglutarate + NADPH + H+ (R00264, EC 1.2.1.26). Catalysed by 2,5-dioxopentanoate dehydrogenase: T223_15875, T223_20740.

Reaction sequence 2
1) D-Arginine => 5-Guanidino-2-oxopentanoate. D-Arginine + Acceptor + H2O <=> 5-Guanidino-2-oxopentanoate + Ammonia + Reduced acceptor (R11018, EC 1.4.99.6). Catalysed by D-arginine dehydrogenase: T223_05455.
2) 5-Guanidino-2-oxopentanoate => L-Arginine. 5-Guanidino-2-oxopentanoate + NADH + H+ + Ammonia <=> L-Arginine + NAD+ + H2O (R11031, EC 1.4.1.25). Catalysed by L-arginine dehydrogenase: T223_05460. Alternatively: 5-Guanidino-2-oxopentanoate + NADPH + H+ + Ammonia <=> L-Arginine + NADP+ + H2O (R11032, EC 1.4.1.25). Catalysed by L-arginine dehydrogenase: T223_05460.

Reaction sequence 3 (genes listed for only part of it)
1) L-Histidine <=> D-Histidine. Reaction R12313. No gene is listed for this step.
2) D-Histidine => (2S)-2-Amino-4-{[(1R)-1-carboxy-2-(1H-imidazol-4-yl)ethyl]amino}butanoate. S-Adenosyl-L-methionine + D-Histidine <=> (2S)-2-Amino-4-{[(1R)-1-carboxy-2-(1H-imidazol-4-yl)ethyl]amino}butanoate + 5'-Methylthioadenosine (R12341, EC 2.5.1.152). Catalysed by histidine 2-aminobutanoyltransferase: T223_26735.
3) (2S)-2-Amino-4-{[(1R)-1-carboxy-2-(1H-imidazol-4-yl)ethyl]amino}butanoate => Staphylopine. Staphylopine + NADP+ + H2O <=> (2S)-2-Amino-4-{[(1R)-1-carboxy-2-(1H-imidazol-4-yl)ethyl]amino}butanoate + Pyruvate + NADPH + H+ (R12237, EC 1.5.1.52). Catalysed by staphylopine/pseudopaline/yersinopine dehydrogenase: T223_26730.

Further reactions
- L-Alanine <=> D-Alanine (R00401, EC 5.1.1.1). Catalysed by alanine racemase: T223_27210, T223_29125.
- D-Alanine => D-Alanyl-D-alanine. ATP + 2 D-Alanine <=> ADP + Orthophosphate + D-Alanyl-D-alanine (R01150, EC 6.3.2.4). Catalysed by D-alanine-D-alanine ligase: T223_03750, T223_24460.
- D-Glutamine => D-Glutamate. D-Glutamine + H2O <=> D-Glutamate + Ammonia (R01579, EC 3.5.1.2, 3.5.1.38). Catalysed by glutaminase: T223_18885; glutamin-(asparagin-)ase: T223_19670.
- D-Glutamate => UDP-N-acetylmuramoyl-L-alanyl-D-glutamate. ATP + UDP-N-acetylmuramoyl-L-alanine + D-Glutamate <=> ADP + Orthophosphate + UDP-N-acetylmuramoyl-L-alanyl-D-glutamate (R02783, EC 6.3.2.9). Catalysed by UDP-N-acetylmuramoylalanine--D-glutamate ligase: murD (T223_24480).
- L-Glutamate <=> D-Glutamate (R00260, EC 5.1.1.3). Catalysed by glutamate racemase: T223_25785.
- D-Serine <=> Pyruvate. D-Serine <=> Pyruvate + Ammonia (R00221, EC 4.3.1.18). Catalysed by D-serine dehydratase: T223_08560.
- D-Phenylalanine => Phenylpyruvate. D-Phenylalanine + H2O + Quinone <=> Phenylpyruvate + Ammonia + Hydroquinone (R01374, EC 1.4.5.1). Catalysed by D-amino-acid dehydrogenase: T223_28000, T223_29135.
- LL-2,6-Diaminoheptanedioate <=> meso-2,6-Diaminoheptanedioate (R02735, EC 5.1.1.7). Catalysed by diaminopimelate epimerase: dapF (T223_29005).
- meso-2,6-Diaminoheptanedioate => L-Lysine. meso-2,6-Diaminoheptanedioate <=> L-Lysine + CO2 (R00451, EC 4.1.1.20). Catalysed by diaminopimelate decarboxylase: T223_29000.
- Pseudopaline + NADP+ + H2O <=> N-[(3S)-3-Amino-3-carboxypropyl]-L-histidine + 2-Oxoglutarate + NADPH + H+ (R13703). Catalysed by staphylopine/pseudopaline/yersinopine dehydrogenase: T223_26730.

This pathway is D-Amino acid metabolism - Pseudomonas aeruginosa LES431.
KEGG pathway pael00470
Class: Metabolism > Metabolism of other amino acids

Modules complete in this genome
- D-Arginine racemization, D-arginine => L-arginine (M00947)
- Hydroxyproline degradation, trans-4-hydroxy-L-proline => 2-oxoglutarate (M00948)
